One subsystem of SRR9222348.asm1 (Gibbons-Lab/2021_microbiome_course_data), a genome-scale metabolic model of an organism or community that the file does not name: 10 reactions and 7 genes.
The model file names no subsystems; reactions are grouped by the subsystem or pathway that their identifiers have in BiGG, VMH, KEGG or MetaCyc, so a group may be only a fragment of its pathway.

- L-Arginine [extracellular space] + ATP [cytosol] + H2O [cytosol] -> ADP [cytosol] + L-Arginine [cytosol] + H+ [cytosol] + Phosphate [cytosol]. L-arginine transport via ABC system (EC 3.6.3.21), encoded by k141_304_157 or k141_402_22 or k141_451_84 or k141_57_74 or k141_955_22.
- L-Asparagine [extracellular space] + ATP [cytosol] + H2O [cytosol] -> ADP [cytosol] + L-Asparagine [cytosol] + H+ [cytosol] + Phosphate [cytosol]. L-asparagine transport via ABC system, encoded by k141_304_157 or k141_402_22 or k141_57_74.
- ATP [cytosol] + Glycine [extracellular space] + H2O [cytosol] -> ADP [cytosol] + Glycine [cytosol] + H+ [cytosol] + Phosphate [cytosol]. Glycine transport via ABC system, encoded by k141_304_157 or k141_402_22 or k141_57_74.
- ATP [cytosol] + H2O [cytosol] + L-Lysine [extracellular space] -> ADP [cytosol] + H+ [cytosol] + L-Lysine [cytosol] + Phosphate [cytosol]. L-lysine transport via ABC system (EC 3.6.3.21), encoded by k141_304_157 or k141_402_22 or k141_57_74.
- ATP [cytosol] + H2O [cytosol] + Sodium [extracellular space] -> ADP [cytosol] + H+ [cytosol] + Sodium [cytosol] + Phosphate [cytosol]. NAabc, encoded by k141_1068_11.
- ATP [cytosol] + H2O [cytosol] + L-Phenylalanine [extracellular space] -> ADP [cytosol] + H+ [cytosol] + L-Phenylalanine [cytosol] + Phosphate [cytosol]. PHEabc, encoded by k141_304_157 or k141_402_22 or k141_57_74.
- ATP [cytosol] + H2O [cytosol] + L-Serine [extracellular space] -> ADP [cytosol] + H+ [cytosol] + Phosphate [cytosol] + L-Serine [cytosol]. L-serine transport via ABC system, encoded by k141_304_157 or k141_402_22 or k141_57_74.
- ATP [cytosol] + H2O [cytosol] + L-Threonine [extracellular space] -> ADP [cytosol] + H+ [cytosol] + Phosphate [cytosol] + L-Threonine [cytosol]. L-threonine transport via ABC system, encoded by k141_304_157 or k141_402_22 or k141_402_24 or k141_57_74.
- ATP [cytosol] + H2O [cytosol] + L-Tryptophan [extracellular space] -> ADP [cytosol] + H+ [cytosol] + Phosphate [cytosol] + L-Tryptophan [cytosol]. TRPabc, encoded by k141_304_157 or k141_402_22 or k141_57_74.
- ATP [cytosol] + H2O [cytosol] + L-Tyrosine [extracellular space] -> ADP [cytosol] + H+ [cytosol] + Phosphate [cytosol] + L-Tyrosine [cytosol]. TYRabc, encoded by k141_304_157 or k141_402_22 or k141_57_74.

Subsystem: ATP-driven transport